One subsystem of bin38.mdl (vicru93/Community-scale-metabolic-modelling-in-AD), a genome-scale metabolic model of an organism or community that the file does not name: 6 reactions and 10 genes.
The model file names no subsystems; reactions are grouped by the subsystem or pathway that their identifiers have in BiGG, VMH, KEGG or MetaCyc, so a group may be only a fragment of its pathway.

1. nitrous-oxide:NAD+ oxidoreductase, EC 1.7.1.14
   NADH [cytosol] + H+ [cytosol] + 2 NO [extracellular space] -> H2O [cytosol] + NAD [cytosol] + Nitrous oxide [extracellular space]
   Genes: bin38.fa_assembly.RAST.CDS.3084 and bin38.fa_assembly.RAST.CDS.3084_mRNA
   KEGG R02492; MetaNetX MNXR134317, MNXR101954

2. ammonia:NAD+ oxidoreductase, EC 1.7.99.1, 1.7.1.10
   H2O + NAD + NH3 <-> NADH + 2 H+ + Hydroxylamine  (cytosol)
   Genes: bin38.fa_assembly.RAST.CDS.3085 and bin38.fa_assembly.RAST.CDS.3085_mRNA and bin38.fa_assembly.RAST.CDS.2854_mRNA and bin38.fa_assembly.RAST.CDS.2854
   Rhea 20584; KEGG R00143; MetaNetX MNXR100556

3. reduced ferredoxin:dinitrogen oxidoreductase (ATP-hydrolysing), EC 1.18.6.1
   16 H2O + 16 ATP + N2 + 8 Reducedferredoxin -> 16 ADP + 16 Phosphate + 2 NH3 + 6 H+ + 8 Oxidizedferredoxin + H2  (cytosol)
   Genes: bin38.fa_assembly.RAST.CDS.170_mRNA and bin38.fa_assembly.RAST.CDS.167 and bin38.fa_assembly.RAST.CDS.170 and bin38.fa_assembly.RAST.CDS.167_mRNA
   KEGG R05185; MetaNetX MNXR109381

4. carbamate hydro-lyase, EC 3.5.1.110, 4.2.1.104
   2 H+ + Carbamate -> CO2 + NH3  (cytosol)
   Rhea 15652, 15650; KEGG R07316; MetaNetX MNXR96481

5. carbonate hydro-lyase (carbon-dioxide-forming), EC 4.2.1.1
   H2O + CO2 -> H+ + H2CO3  (cytosol)
   Rhea 10751; KEGG R10092, R00132; MetaNetX MNXR100482, MNXR138493

6. nitrite Reductase (Ubiquinole-8, periplasm)
   2 H+ + Nitrite + 3 Ubiquinol-8 -> 2 H2O + NH3 + 3 Ubiquinone-8  (cytosol)
   MetaNetX MNXR137605

Subsystem: Nitrogen metabolism